L-valine degradation II in an organism or community that the file does not name
Subsystem of 376_genome (pavan-kumar-s/community_modelling), a genome-scale metabolic model of an organism or community that the file does not name. It holds 20 reactions and 5 genes.

1. Ethanol:NAD+ oxidoreductase (rxn00543_c0), EC 1.1.1.1
   NAD + Ethanol <-> H+ + NADH + Acetaldehyde  (cytosol)
   Genes: NODE_1_1353937_1355085

2. Glycerol:NAD+ oxidoreductase (rxn00763_c0), EC 1.1.1.1
   NAD + Glycerol <-> H+ + NADH + D-Glyceraldehyde  (cytosol)
   Genes: NODE_1_1353937_1355085 or NODE_2_241252_242076 or NODE_6_270211_269405

3. L-Leucine:2-oxoglutarate aminotransferase (rxn00806_c0), EC 2.6.1.6, 2.6.1.42
   2-Oxoglutarate + L-Leucine <-> L-Glutamate + 4MOP  (cytosol)
   Genes: NODE_1_1523756_1524940 or NODE_10_176533_175523

4. L-Valine:2-oxoglutarate aminotransferase (rxn00903_c0), EC 2.6.1.6, 2.6.1.42
   2-Oxoglutarate + L-Valine <-> L-Glutamate + 3-Methyl-2-oxobutanoate  (cytosol)
   Genes: NODE_1_1523756_1524940 or NODE_10_176533_175523

5. L-Isoleucine:2-oxoglutarate aminotransferase (rxn01575_c0), EC 2.6.1.6, 2.6.1.42
   2-Oxoglutarate + L-Isoleucine <-> L-Glutamate + 3MOP  (cytosol)
   Genes: NODE_1_1523756_1524940 or NODE_10_176533_175523

6. Retinol:NAD+ oxidoreductase (rxn01530_c0), EC 1.1.1.1
   NAD + Retinol <-> H+ + NADH + Retinal  (cytosol)
   Genes: NODE_1_1353937_1355085

7. Propane-1,3-diol:NAD+ 1-oxidoreductase (rxn01710_c0), EC 1.1.1.1
   H+ + NADH + Propanal <-> NAD + Optal  (cytosol)
   Genes: NODE_1_1353937_1355085

8. Phenylethylalcohol:NAD+ oxidoreductase (rxn01902_c0), EC 1.1.1.1
   NAD + 2-phenylethanol <-> H+ + NADH + alpha-Tolualdehyde  (cytosol)
   Genes: NODE_1_1353937_1355085

9. 4-Hydroxyphenylethanol:NAD+ oxidoreductase (rxn02996_c0), EC 1.1.1.1
   NAD + Tyrosol <-> H+ + NADH + 4-Hydroxyphenylacetaldehyde  (cytosol)
   Genes: NODE_1_1353937_1355085

10. rxn03282 (rxn03282_c0), EC 1.1.1.1
   NAD + 5beta-Cholestane-3alpha,7alpha,26-triol <-> H+ + NADH + 3alpha,7alpha-Dihydroxy-5beta-cholestan-26-al  (cytosol)
   Genes: NODE_1_1353937_1355085

11. 3,4-Dihydroxyphenylethyleneglycol:NAD+ oxidoreductase (rxn03333_c0), EC 1.1.1.1
   NAD + 3,4-Dihydroxyphenylethyleneglycol <-> H+ + NADH + 3,4-Dihydroxymandelaldehyde  (cytosol)
   Genes: NODE_1_1353937_1355085

12. 3-Methylbutanol:NAD(P) oxidoreductase (rxn03955_c0), EC 1.1.1.1
   NAD + Isoamyl alcohol <-> H+ + NADH + 3-Methylbutanal  (cytosol)
   Genes: NODE_1_1353937_1355085

13. 1-hydroxymethylnaphthalene:NAD+ oxidoreductase (rxn04726_c0), EC 1.1.1.1
   NAD + 1-Naphthalenemethanol <-> H+ + NADH + 1-Naphthaldehyde  (cytosol)
   Genes: NODE_1_1353937_1355085

14. (2-naphthyl)methanol:NAD+ oxidoreductase (rxn04736_c0), EC 1.1.1.1
   NAD + (2-Naphthyl)methanol <-> H+ + NADH + 2-Naphthaldehyde  (cytosol)
   Genes: NODE_1_1353937_1355085

15. Trichloroethanol:NAD+ oxidoreductase (rxn04908_c0), EC 1.1.1.1
   H+ + NADH + Chloral hydrate -> H2O + NAD + Trichloroethanol  (cytosol)
   Genes: NODE_1_1353937_1355085

16. alcophosphamide:NAD+ oxidoreductase (rxn11809_c0), EC 1.1.1.1
   H+ + NADH + Aldophosphamide <-> NAD + Alcophosphamide  (cytosol)
   Genes: NODE_1_1353937_1355085

17. 2-phenyl-1,3-propanediol monocarbamate:NAD+ oxidoreductase (rxn11834_c0), EC 1.1.1.1
   NAD + 2-Phenyl-1,3-propanediol monocarbamate <-> H+ + NADH + 3-Carbamoyl-2-phenylpropionaldehyde  (cytosol)
   Genes: NODE_1_1353937_1355085

18. 4-hydroxy-5-phenyltetrahydro-1,3-oxazin-2-one:NAD+ oxidoreductase (rxn11838_c0), EC 1.1.1.1
   NAD + 4-Hydroxy-5-phenyltetrahydro-1,3-oxazin-2-one <-> H+ + NADH + 5-Phenyl-1,3-oxazinane-2,4-dione  (cytosol)
   Genes: NODE_1_1353937_1355085

19. trans-3-Chloro-2-propene-1-ol:NAD+ oxidoreductase (rxn14054_c0), EC 1.1.1.1
   NAD + trans-3-Chloro-2-propene-1-ol <-> H+ + NADH + 3-Chloroallyl aldehyde  (cytosol)
   Genes: NODE_1_1353937_1355085

20. cis-3-Chloro-2-propene-1-ol:NAD+ oxidoreductase (rxn14089_c0), EC 1.1.1.1
   NAD + cis-3-Chloro-2-propene-1-ol <-> H+ + NADH + cis-3-Chloroallyl aldehyde  (cytosol)
   Genes: NODE_1_1353937_1355085